# Lipopolysaccharide biosynthesis - Helicobacter pylori UM299
KEGG pathway hpym00540
Organism: Helicobacter pylori UM299 (Prokaryotes > Bacteria > Campylobacterota > Helicobacter)
Genes are placed on KEGG's reference pathway by orthology. The organism may not use every step.
Class: Metabolism > Glycan biosynthesis and metabolism

Lipopolysaccharide (LPS) is the major component of the outer membrane of Gram-negative bacteria consisting of three domains: a hydrophobic anchor called lipid A, a non-repeating core oligosaccharide (OS) and a repetitive glycan polymer called O-antigen or O-polysaccharide (O-PS). The enzymes for the biosynthesis of lipid A are well conserved among Gram-negative bacterial species. The core OS connecting lipid A with O-antigen is divided into inner and outer parts. Five core types, K-12 and R1-R4, are identified in Escherichia coli, with the common inner part composed of Kdo (ketodeoxyoctulosonic acid) and Hep (heptose) residues and the outer part made of various sugar residues. O-antigen is the most variable part used for serotyping of pathogenic Escherichia coli, where about 170 types are known. All three domains are involved in toxicity, pathogenicity, antimicrobial resistance and other activities.

KDO2-lipid A modification pathway (module M00867, complete in this genome):
Step 1: H. pylori KDO2-lipid A => 1-Dephospho-KDO2-lipid A. H. pylori KDO2-lipid A + H2O <=> 1-Dephospho-KDO2-lipid A + Orthophosphate (R12201, EC 3.1.3.-). Catalysed by lipid A 1-phosphatase: K749_05745.
Step 2: 1-Dephospho-KDO2-lipid A => 1-PEtN-KDO2-lipid A. Phosphatidylethanolamine + 1-Dephospho-KDO2-lipid A <=> Diacylglycerol + 1-PEtN-KDO2-lipid A (R12202, EC 2.7.8.43). Catalysed by lipid A ethanolaminephosphotransferase: K749_05740.
Step 3: 1-PEtN-KDO2-lipid A => 1-PEtN-KDO-lipid A. 1-PEtN-KDO2-lipid A + H2O <=> 1-PEtN-KDO-lipid A + 3-Deoxy-D-manno-octulosonate (R12219, EC 3.2.1.144). Catalysed by 3-deoxy-D-manno-octulosonic acid-hydrolase: K749_01605; 3-deoxy-D-manno-octulosonic acid-hydrolase: K749_01610.
Step 4: 1-PEtN-KDO-lipid A => 4'-Dephosphorylated 1-PEtN-KDO-lipid A. 1-PEtN-KDO-lipid A + H2O <=> 4'-Dephosphorylated 1-PEtN-KDO-lipid A + Orthophosphate (R12203, EC 3.1.3.-). Catalysed by lipid A 4'-phosphatase: K749_05890.
Step 5: 4'-Dephosphorylated 1-PEtN-KDO-lipid A => H. pylori KDO-lipid A. 4'-Dephosphorylated 1-PEtN-KDO-lipid A + H2O <=> H. pylori KDO-lipid A + (R)-3-(Tetradecanoyloxy)hexadecanoic acid (R12204, EC 3.1.1.-). Catalysed by lipid A 3-O-deacylase: K749_02190.

KDO2-lipid A biosynthesis, Raetz pathway, LpxL-LpxM type (module M00060, partly present):
Step 1: UDP-N-acetyl-alpha-D-glucosamine => UDP-3-O-(3-hydroxytetradecanoyl)-N-acetylglucosamine. (3R)-3-Hydroxytetradecanoyl-[acyl-carrier protein] + UDP-N-acetyl-alpha-D-glucosamine <=> Acyl-carrier protein + UDP-3-O-(3-hydroxytetradecanoyl)-N-acetylglucosamine (R04567, EC 2.3.1.129). Catalysed by UDP-N-acetylglucosamine acyltransferase: K749_05690.
Step 2: UDP-3-O-(3-hydroxytetradecanoyl)-N-acetylglucosamine => UDP-3-O-(3-hydroxytetradecanoyl)-D-glucosamine. UDP-3-O-(3-hydroxytetradecanoyl)-N-acetylglucosamine + H2O <=> UDP-3-O-(3-hydroxytetradecanoyl)-D-glucosamine + Acetate (R04587, EC 3.5.1.108). Catalysed by UDP-3-O-[3-hydroxymyristoyl] N-acetylglucosamine deacetylase: K749_03655.
Step 3: UDP-3-O-(3-hydroxytetradecanoyl)-D-glucosamine => UDP-2,3-bis(3-hydroxytetradecanoyl)glucosamine. UDP-3-O-(3-hydroxytetradecanoyl)-D-glucosamine + (3R)-3-Hydroxytetradecanoyl-[acyl-carrier protein] <=> UDP-2,3-bis(3-hydroxytetradecanoyl)glucosamine + Acyl-carrier protein (R04550, EC 2.3.1.191). Catalysed by UDP-3-O-[3-hydroxymyristoyl] glucosamine N-acyltransferase: K749_04705.
Step 4: UDP-2,3-bis(3-hydroxytetradecanoyl)glucosamine => Lipid X. UDP-2,3-bis(3-hydroxytetradecanoyl)glucosamine + H2O <=> UMP + Lipid X (R04549, EC 3.6.1.54). Catalysed by UDP-2,3-diacylglucosamine hydrolase: K749_00445.
Step 5: UDP-2,3-bis(3-hydroxytetradecanoyl)glucosamine + Lipid X => Lipid A disaccharide. UDP-2,3-bis(3-hydroxytetradecanoyl)glucosamine + Lipid X <=> UDP + Lipid A disaccharide (R04606, EC 2.4.1.182). Catalysed by lipid-A-disaccharide synthase: K749_03200.
Step 6: Lipid A disaccharide => 2,3,2'3'-Tetrakis(3-hydroxytetradecanoyl)-D-glucosaminyl-1,6-beta-D-glucosamine 1,4'-bisphosphate. ATP + Lipid A disaccharide <=> ADP + 2,3,2'3'-Tetrakis(3-hydroxytetradecanoyl)-D-glucosaminyl-1,6-beta-D-glucosamine 1,4'-bisphosphate (R04657, EC 2.7.1.130). Catalysed by tetraacyldisaccharide 4'-kinase: K749_04010.
Step 7: 2,3,2'3'-Tetrakis(3-hydroxytetradecanoyl)-D-glucosaminyl-1,6-beta-D-glucosamine 1,4'-bisphosphate => 3-Deoxy-D-manno-octulosonyl-lipid IV(A). 2,3,2'3'-Tetrakis(3-hydroxytetradecanoyl)-D-glucosaminyl-1,6-beta-D-glucosamine 1,4'-bisphosphate + CMP-3-deoxy-D-manno-octulosonate <=> 3-Deoxy-D-manno-octulosonyl-lipid IV(A) + CMP (R04658, EC 2.4.99.12). Catalysed by 3-deoxy-D-manno-octulosonic-acid transferase: K749_00785.
Step 8: 3-Deoxy-D-manno-octulosonyl-lipid IV(A) => KDO2-lipid IVA. 3-Deoxy-D-manno-octulosonyl-lipid IV(A) + CMP-3-deoxy-D-manno-octulosonate <=> KDO2-lipid IVA + CMP (R05074, EC 2.4.99.13). Catalysed by 3-deoxy-D-manno-octulosonic-acid transferase: K749_00785.
Step 9: KDO2-lipid IVA => Lauroyl-KDO2-lipid IV(A). Dodecanoyl-[acyl-carrier protein] + KDO2-lipid IVA <=> Lauroyl-KDO2-lipid IV(A) + Acyl-carrier protein (R05146, EC 2.3.1.241). Catalysed by Kdo2-lipid IVA lauroyltransferase/acyltransferase: K749_04250.
Step 10: Lauroyl-KDO2-lipid IV(A) => KDO2-lipid A. Reaction R05075. No gene is listed for this step.

Further reactions:
- KDO2-lipid A => KDO2-lipid A 1-(2-aminoethyl diphosphate). Phosphatidylethanolamine + KDO2-lipid A <=> Diacylglycerol + KDO2-lipid A 1-(2-aminoethyl diphosphate) (R11555, EC 2.7.8.43). Catalysed by lipid A ethanolaminephosphotransferase: K749_05740.
- KDO2-lipid A 1-(2-aminoethyl diphosphate) => KDO2-lipid A 1,4'-bis(2-aminoethyl diphosphate). Phosphatidylethanolamine + KDO2-lipid A 1-(2-aminoethyl diphosphate) <=> Diacylglycerol + KDO2-lipid A 1,4'-bis(2-aminoethyl diphosphate) (R11557, EC 2.7.8.43). Catalysed by lipid A ethanolaminephosphotransferase: K749_05740.
- KDO2-lipid A => 3'-O-Deacylated KDO2-lipid A. KDO2-lipid A + H2O <=> 3'-O-Deacylated KDO2-lipid A + (R)-3-(Tetradecanoyloxy)tetradecanoic acid (R12196, EC 3.1.1.-). Catalysed by lipid A 3-O-deacylase: K749_02190.
- Octadecanoyl-[acyl-carrier protein] + H. pylori KDO2-lipid IVA <=> Stearoyl-KDO2-lipid IVA + Acyl-carrier protein (R12193, EC 2.3.1.-). Catalysed by Kdo2-lipid IVA lauroyltransferase/acyltransferase: K749_04250.
- Stearoyl-KDO2-lipid IVA => H. pylori KDO2-lipid A. Tetradecanoyl-[acp] + Stearoyl-KDO2-lipid IVA <=> H. pylori KDO2-lipid A + Acyl-carrier protein (R12194, EC 2.3.1.-). Catalysed by Kdo2-lipid IVA 3' secondary acyltransferase: K749_04300.
- 3-Deoxy-D-manno-octulosonyl-lipid IV(A) + CMP-3-deoxy-D-manno-octulosonate <=> Di[3-deoxy-D-manno-octulosonyl]-lipid IV(A) + CMP (R06285, EC 2.4.99.13). Catalysed by 3-deoxy-D-manno-octulosonic-acid transferase: K749_00785.

Other genes on the map:
- K749_04255: glycosyl transferase family 1 [K02841; EC 2.4.99.23]
- K749_07820: ADP-heptose--LPS heptosyltransferase [K02843; EC 2.4.99.24]
- K749_06015: metal-dependent hydrolase [K19353; EC 2.7.8.-]
- K749_06870: sulfatase [K19353; EC 2.7.8.-]
- K749_06875: sulfatase [K19353; EC 2.7.8.-]
- K749_04895: lipopolysaccharide 1,2-glucosyltransferase [K03279; EC 2.4.1.58]
- K749_06880: lipopolysaccharide 1,2-glucosyltransferase [K03279; EC 2.4.1.58]

Modules complete in this genome:
- KDO2-lipid A biosynthesis, Raetz pathway, non-LpxL-LpxM type (M00866)
- KDO2-lipid A modification pathway (M00867)
